One subsystem of KBase model GCF_000213805.1, a genome-scale metabolic model of Pseudomonas fulva 12-X: 21 reactions and 41 genes.
The model file names no subsystems; reactions are grouped by the subsystem or pathway that their identifiers have in BiGG, VMH, KEGG or MetaCyc, so a group may be only a fragment of its pathway.

1. ATP:oxaloacetate carboxy-lyase (transphosphorylating;phosphoenolpyruvate-forming), EC 4.1.1.49
   ATP + Oxaloacetate => ADP + CO2 + Phosphoenolpyruvate  (cytosol)
   Genes: PSEFU_RS20145
   KEGG R00341

2. ATP:pyruvate 2-O-phosphotransferase, EC 2.7.1.40
   ATP + Pyruvate <=> ADP + Phosphoenolpyruvate + H+  (cytosol)
   Genes: PSEFU_RS06640
   KEGG R00200

3. 2-phospho-D-glycerate hydro-lyase (phosphoenolpyruvate-forming), EC 4.2.1.11
   2-Phospho-D-glycerate <=> H2O + Phosphoenolpyruvate  (cytosol)
   Genes: PSEFU_RS17075
   KEGG R00658

4. (S)-Lactate:NAD+ oxidoreductase, EC 1.1.1.27
   NAD + L-Lactate <=> NADH + Pyruvate + H+  (cytosol)
   Genes: PSEFU_RS18075
   KEGG R00703

5. pyruvate:thiamin diphosphate acetaldehydetransferase (decarboxylating), EC 1.2.4.1, 2.2.1.6, 4.1.1.1
   Pyruvate + TPP + H+ => CO2 + 2-Hydroxyethyl-ThPP  (cytosol)
   Genes: (PSEFU_RS04325 and PSEFU_RS04330) or PSEFU_RS21000
   KEGG R00014

6. 2-(alpha-Hydroxyethyl)thiamine diphosphate:lipoamide, EC 1.2.4.1
   Lipoamide + 2-Hydroxyethyl-ThPP <=> TPP + S-Acetyldihydrolipoamide  (cytosol)
   Genes: PSEFU_RS21000
   KEGG R03270

7. acetyl-CoA:enzyme N6-(dihydrolipoyl)lysine S-acetyltransferase, EC 2.3.1.12
   Acetyl-CoA + Dihydrolipoamide <=> CoA + S-Acetyldihydrolipoamide  (cytosol)
   Genes: PSEFU_RS21005
   KEGG R02569

8. glycogen synthase (ADPGlc), EC 2.4.1.21
   ADPglucose + glycogen(n-1) <=> ADP + Glycogen  (cytosol)
   Genes: PSEFU_RS13925

9. 2-Phospho-D-glycerate 2,3-phosphomutase, EC 5.4.2.1, 5.4.2.11, 5.4.2.12
   2-Phospho-D-glycerate <=> 3-Phosphoglycerate  (cytosol)
   Genes: (PSEFU_RS11280 and PSEFU_RS13345) or PSEFU_RS19555
   KEGG R01518

10. ATP:3-phospho-D-glycerate 1-phosphotransferase, EC 2.7.2.3
   ATP + 3-Phosphoglycerate <=> ADP + 1,3-Bisphospho-D-glycerate  (cytosol)
   Genes: PSEFU_RS01740
   KEGG R01512

11. D-Glyceraldehyde-3-phosphate:NAD+ oxidoreductase(phosphorylating), EC 1.2.1.12, 1.2.1.59
   NAD + Phosphate + Glyceraldehyde3-phosphate <=> NADH + H+ + 1,3-Bisphospho-D-glycerate  (cytosol)
   Genes: PSEFU_RS10275
   KEGG R01061

12. D-Glyceraldehyde-3-phosphate:NADP+ oxidoreductase(phosphorylating), EC 1.2.1.13, 1.2.1.59
   NADPH + H+ + 1,3-Bisphospho-D-glycerate => NADP + Phosphate + Glyceraldehyde3-phosphate  (cytosol)
   Genes: PSEFU_RS14490
   KEGG R01063

13. D-glyceraldehyde-3-phosphate aldose-ketose-isomerase, EC 5.3.1.1
   Glyceraldehyde3-phosphate <=> Glycerone-phosphate  (cytosol)
   Genes: PSEFU_RS17965
   KEGG R01015

14. Ethanol:NAD+ oxidoreductase, EC 1.1.1.1, 1.1.1.71
   NAD + Ethanol <=> NADH + H+ + Acetaldehyde  (cytosol)
   Genes: PSEFU_RS07060 and PSEFU_RS19055 and PSEFU_RS00375 and PSEFU_RS11290 and PSEFU_RS13845 and PSEFU_RS21935 and PSEFU_RS19690
   KEGG R00754

15. Acetaldehyde:NAD+ oxidoreductase, EC 1.2.1.3, 1.2.1.5
   H2O + NAD + Acetaldehyde => NADH + Acetate + 2 H+  (cytosol)
   Genes: PSEFU_RS05565 and PSEFU_RS10490 and PSEFU_RS00490 and PSEFU_RS11655 and PSEFU_RS05440 and PSEFU_RS03530 and PSEFU_RS07075 and PSEFU_RS10240 and PSEFU_RS11645
   KEGG R00710

16. Acetate:CoA ligase (AMP-forming), EC 6.2.1.1
   ATP + CoA + Acetate <=> PPi + AMP + Acetyl-CoA + H+  (cytosol)
   Genes: PSEFU_RS13165 and PSEFU_RS04815
   KEGG R00235

17. alpha-D-Glucose 1-phosphate 1,6-phosphomutase, EC 5.4.2.2, 5.4.2.5
   Glucose-1-phosphate <=> D-glucose-6-phosphate  (cytosol)
   Genes: PSEFU_RS21560 and PSEFU_RS09045
   KEGG R08639

18. alpha-D-Glucose 6-phosphate ketol-isomerase, EC 5.1.3.15, 5.3.1.9
   D-glucose-6-phosphate <=> beta-D-Glucose 6-phosphate  (cytosol)
   Genes: PSEFU_RS04820 and PSEFU_RS21685
   KEGG R02739

19. beta-D-Glucose 6-phosphate ketol-isomerase, EC 5.3.1.9
   beta-D-Glucose 6-phosphate <=> D-fructose-6-phosphate  (cytosol)
   Genes: PSEFU_RS04820 and PSEFU_RS21685
   KEGG R03321

20. ATP:beta-D-glucose 6-phosphotransferase, EC 2.7.1.1, 2.7.1.2
   ATP + beta-D-Glucose <=> ADP + H+ + beta-D-Glucose 6-phosphate  (cytosol)
   Genes: PSEFU_RS10285
   KEGG R01600

21. D-glucose 1-epimerase, EC 5.1.3.3
   D-Glucose <=> beta-D-Glucose  (cytosol)
   Genes: PSEFU_RS21585 and PSEFU_RS04945
   KEGG R01602

Subsystem: Glycolysis / Gluconeogenesis